One subsystem of 645463.57 (emmamglass/PATHGENN), a genome-scale metabolic model of Clostridioides difficile R20291: 4 reactions and 5 genes.
The model file names no subsystems; reactions are grouped by the subsystem or pathway that their identifiers have in BiGG, VMH, KEGG or MetaCyc, so a group may be only a fragment of its pathway.
The model names genes by KEGG entries, such as cdf:CD630_35180. These are probably homologs, not this organism's own genes.

1. UDP-N-acetylmuramate:L-alanine ligase (ADP-forming), EC 6.3.2.8
   UDP-MurNAc + ATP + L-Alanine → UDP-N-acetylmuramoyl-L-alanine + ADP + Phosphate + H+  (cytosol)
   Genes: cdf:CD630_35180

2. UDP-N-acetylmuramoyl-L-alanine:D-glutamate ligase(ADP-forming), EC 6.3.2.9
   UDP-N-acetylmuramoyl-L-alanine + ATP + D-Glutamate → UDP-N-acetylmuramoyl-L-alanyl-D-glutamate + ADP + Phosphate + H+  (cytosol)
   Genes: cdl:CDR20291_2541

3. D-Glutamine amidohydrolase, EC 3.5.1.2, 3.5.1.35, 3.5.1.38
   D-Glutamine + H2O → NH3 + D-Glutamate  (cytosol)
   Genes: cdf:CD630_05580 or hht:F506_08165

4. Glutamate Racemase, EC 5.1.1.3
   L-Glutamate ⇌ D-Glutamate  (cytosol)
   Genes: cdf:CD630_35620

Genes: cdf:CD630_35180, cdf:CD630_05580, hht:F506_08165, cdf:CD630_35620, cdl:CDR20291_2541

Subsystem: D-Glutamine and D-glutamate metabolism